Path2Models BMID000000140481: Geraniol degradation
Organism: Xanthobacter autotrophicus (strain ATCC BAA-1158 / Py2)
5 reactions and 9 genes.
The model assigns no subsystems; reactions are grouped by the KEGG pathway of their KEGG reaction, so a group may be only a fragment of its pathway. Arrows are two-way because the pipeline did not curate directions.

1. 3-methylcrotonyl-CoA:acetyl-CoA C-acyltransferase (MNXR17834_i), EC 2.3.1.16
   CoA + 5-methyl-3-oxo-4-hexenoyl-CoA ⇌ acetyl-CoA(4-) + 3-methylbut-2-enoyl-CoA  (intracellular)
   Genes: Xaut_0625 or Xaut_0916 or Xaut_4443

2. 7-methyl-3-oxo-6-octenoyl-CoA:acetyl-CoA C-acyltransferase (MNXR60653_i), EC 2.3.1.-, 2.3.1.16
   CoA + 7-methyl-3-oxooct-6-enoyl-CoA OK ⇌ acetyl-CoA(4-) + 5-methylhex-4-enoyl-CoA  (intracellular)
   Genes: Xaut_0625 or Xaut_0916 or Xaut_4443

3. R08092 (MNXR60654_i), EC 1.3.99.-
   FADH2 + (2E)-5-methylhexa-2,4-dienoyl-CoA ⇌ 5-methylhex-4-enoyl-CoA + FAD  (intracellular)
   Genes: Xaut_2613 or Xaut_4666

4. 3-hydroxy-5-methylhex-4-enoyl-CoA hydro-lyase (MNXR17832_i), EC 4.2.1.-, 4.2.1.17
   H2O + (2E)-5-methylhexa-2,4-dienoyl-CoA ⇌ 3-hydroxy-5-methylhex-4-enoyl-CoA  (intracellular)
   Genes: Xaut_1700 or Xaut_3308 or Xaut_4296

5. 3-hydroxy-3-(4-methylpent-3-en-1-yl)glutaryl-CoA acetate-lyase (7-methyl-3-oxooct-6-enoyl-CoA-forming) (MNXR56735_i), EC 4.1.3.26, 4.1.3.4
   4 H(+) + acetate + 7-methyl-3-oxooct-6-enoyl-CoA OK ⇌ 4 H(+) + 3-hydroxy-3-(4-methylpent-3-en-1-yl)glutaryl-CoA(5-)  (intracellular)
   Genes: Xaut_1854